Organism: Homo sapiens
Category: Metabolite Pathway / Metabolic

## Description
A triglyceride (TG, triacylglycerol, TAG, or triacylglyceride) is an ester derived from glycerol and three fatty acids. Triglycerides are the main constituents of body fat in humans and other animals, as well as vegetable fat. They are also present in the blood to enable the bidirectional transference of adipose fat and blood glucose from the liver, and are a major component of human skin oils. (Wikipedia) De novo biosynthesis of triglycerides is also known as the phosphatidic acid pathway, and it is mainly associated with the liver and adipose tissue. All membrane-localized enzymes are coloured dark green in the image. First, dihydroxyacetone phosphate (or glycerone phosphate) from glycolysis is used by the cytosolic enzyme glycerol-3-phosphate dehydrogenase [NAD(+)] to synthesize sn-glycerol 3-phosphate. Second, the mitochondrial outer membrane enzyme glycerol-3-phosphate acyltransferase esterifies an acyl-group to the sn-1 position of sn-glycerol 3-phosphate to form 1-acyl-sn-glycerol 3-phosphate (lysophosphatidic acid or LPA). The next three steps are localized to the endoplasmic reticulum membrane. The enzyme 1-acyl-sn-glycerol-3-phosphate acyltransferase converts LPA into phosphatidic acid (1,2-diacyl-sn-glycerol 3-phosphate) by esterifying an acyl-group to the sn-2 position of the glycerol backbone. Next, magnesium-dependent phosphatidate phosphatase catalyzes the conversion of phosphatidic acid into diacylglycerol. Last, the enzyme diacylglycerol O-acyltransferase synthesizes triacylglycerol from diacylglycerol and a fatty acyl-CoA.

## Proteins
Glycerol-3-phosphate acyltransferase 1, mitochondrial (GPAM, Q9HCL2); Glycerol-3-phosphate dehydrogenase [NAD(+)], cytoplasmic (GPD1, P21695); 1-acyl-sn-glycerol-3-phosphate acyltransferase alpha (AGPAT1, Q99943); Diacylglycerol O-acyltransferase 1 (DGAT1, O75907); Phosphatidate phosphatase LPIN1 (LPIN1, Q14693)

## Metabolites
Coenzyme A; DG(16:0/24:1(15Z)/0:0); Dihydroxyacetone phosphate; Glycerol 3-phosphate; Hydrogen Ion; LPA(16:0/0:0); NAD; NADH; Nervonoyl-CoA; PA(16:0/24:1(15Z)); Palmityl-CoA; Phosphate; Stearidonoyl-CoA; TG(16:0/24:1(15Z)/18:4(6Z,9Z,12Z,15Z)); Water

## Steps
1. NADH + Dihydroxyacetone phosphate + Hydrogen Ion => NAD + Glycerol 3-phosphate; catalysed by Glycerol-3-phosphate dehydrogenase [NAD(+)], cytoplasmic (GPD1)
2. Palmityl-CoA + Glycerol 3-phosphate => Coenzyme A + LPA(16:0/0:0); catalysed by Glycerol-3-phosphate acyltransferase 1, mitochondrial (GPAM)
3. Nervonoyl-CoA + LPA(16:0/0:0) => Coenzyme A + PA(16:0/24:1(15Z)); catalysed by 1-acyl-sn-glycerol-3-phosphate acyltransferase alpha (AGPAT1)
4. Water + PA(16:0/24:1(15Z)) => DG(16:0/24:1(15Z)/0:0) + Phosphate; catalysed by Phosphatidate phosphatase LPIN1 (LPIN1)
5. DG(16:0/24:1(15Z)/0:0) + Stearidonoyl-CoA => Coenzyme A + TG(16:0/24:1(15Z)/18:4(6Z,9Z,12Z,15Z)); catalysed by Diacylglycerol O-acyltransferase 1 (DGAT1)

## Linked pathways
Glycolysis via Dihydroxyacetone phosphate

## References
PMID 18238778, PMID 21873652, PMID 16214399, PMID 8944226, PMID 24549054, PMID 7772607, PMID 14702039, PMID 17974005

Pathway: De Novo Triacylglycerol Biosynthesis TG(16:0/24:1(15Z)/18:4(6Z,9Z,12Z,15Z)) (SMP0017945, PW018820)